Cardiolipin Biosynthesis CL(i-12:0/a-25:0/i-13:0/i-19:0)[rac] (SMP0550816)

Organism: Bos taurus
Category: Metabolite Pathway / Metabolic
Propagated by homology from SMP0371797

Description
Cardiolipin (CL) is an important component of the inner mitochondrial membrane where it constitutes about 20% of the total lipid composition. It is essential for the optimal function of numerous enzymes that are involved in mitochondrial energy metabolism (Wikipedia). Cardiolipin biosynthesis occurs mainly in the mitochondria, but there also exists an alternative synthesis route for CDP-diacylglycerol that takes place in the endoplasmic reticulum. This second route may supplement this pathway. All membrane-localized enzymes are coloured dark green in the image. First, dihydroxyacetone phosphate (or glycerone phosphate) from glycolysis is used by the cytosolic enzyme glycerol-3-phosphate dehydrogenase [NAD(+)] to synthesize sn-glycerol 3-phosphate. Second, the mitochondrial outer membrane enzyme glycerol-3-phosphate acyltransferase esterifies an acyl-group to the sn-1 position of sn-glycerol 3-phosphate to form 1-acyl-sn-glycerol 3-phosphate (lysophosphatidic acid or LPA). Third, the enzyme 1-acyl-sn-glycerol-3-phosphate acyltransferase converts LPA into phosphatidic acid (PA or 1,2-diacyl-sn-glycerol 3-phosphate) by esterifying an acyl-group to the sn-2 position of the glycerol backbone. PA is then transferred to the inner mitochondrial membrane to continue cardiolipin synthesis. Fourth, magnesium-dependent phosphatidate cytidylyltransferase catalyzes the conversion of PA into CDP-diacylglycerol. Fifth, CDP-diacylglycerol--glycerol-3-phosphate 3-phosphatidyltransferase synthesizes phosphatidylglycerophosphate (PGP). Sixth, phosphatidylglycerophosphatase and protein-tyrosine phosphatase dephosphorylates PGP to form phosphatidylglycerol (PG). Last, cardiolipin synthase catalyzes the synthesis of cardiolipin by transferring a phosphatidyl group from a second CDP-diacylglycerol to PG. It requires a divalent metal cation cofactor.

Reactions among these elements
1. Dihydroxyacetone phosphate + NADH => Glycerol 3-phosphate + NAD; catalysed by Glycerol-3-phosphate dehydrogenase [NAD(+)], cytoplasmic (GPD1)
2. Isododecanoyl-CoA + Glycerol 3-phosphate => Coenzyme A + LysoPA(i-12:0/0:0); catalysed by Glycerol-3-phosphate acyltransferase
3. LysoPA(i-12:0/0:0) + Anteisopentacosanoyl-CoA => PA(i-12:0/a-25:0) + Coenzyme A; catalysed by 1-Acyl-sn-glycerol-3-phosphate acyltransferase epsilon
4. Cytidine triphosphate + PA(i-12:0/a-25:0) => Pyrophosphate + CDP-DG(i-12:0/a-25:0); catalysed by Phosphatidate cytidylyltransferase 2
5. CDP-DG(i-12:0/a-25:0) + Glycerol 3-phosphate => PGP(i-12:0/a-25:0) + Cytidine monophosphate; catalysed by CDP-diacylglycerol--glycerol-3-phosphate 3-phosphatidyltransferase, mitochondrial

Proteins
Glycerol-3-phosphate dehydrogenase [NAD(+)], cytoplasmic (GPD1, Q5EA88); Glycerol-3-phosphate dehydrogenase [NAD(+)], cytoplasmic (GPD1, Q2HJE6); Phosphatidate cytidylyltransferase 2 (CDS2, A0JNC1); CDP-diacylglycerol--glycerol-3-phosphate 3-phosphatidyltransferase, mitochondrial (PGS1, Q2KJ28); Glycerol-3-phosphate acyltransferase; 1-Acyl-sn-glycerol-3-phosphate acyltransferase epsilon; Phosphatidylglycerophosphatase and protein-tyrosine phosphatase 1; Cardiolipin synthase

Genes in the diagram
GPAM, AGPAT4, PTPMT1, CRLS1

Metabolites
Anteisopentacosanoyl-CoA; CDP-DG(i-12:0/a-25:0); CDP-DG(i-13:0/i-19:0); Coenzyme A; Cytidine monophosphate; Cytidine triphosphate; Dihydroxyacetone phosphate; Glycerol 3-phosphate; Hydrogen Ion; Isododecanoyl-CoA; LysoPA(i-12:0/0:0); NAD; NADH; PA(i-12:0/a-25:0); PG(16:0/16:0); PGP(i-12:0/a-25:0); Phosphate; Pyrophosphate; Water

References
PMID 16305752, PMID 16276094, PMID 19393038